AGORA2 Streptococcus mutans NLML9: Lipopolysaccharide biosynthesis
Organism: Streptococcus mutans NLML9
4 reactions and 6 genes.

reaction | equation | compartment | EC | gene rule | PMID
GLCTR3: glucosyltransferase III (LPS core synthesis) | glucosyl-galactosyl-glucosyl-inner core oligosaccharide lipid A + UDPglucose → glucosyl-glucosyl-galactosyl-glucosyl-inner core oligosaccharide lipid A + proton + UDP | cytosol | 2.4.1.- | SMU72_RS06190 | -
GLCTR4r: Glucosyltransferase IV, reversible | hydrogenphosphate + Sucrose ⇌ D-Fructose + D-Glucose 1-phosphate | cytosol | 2.4.1.- | WP_002266725.1 or SMU72_RS03515 | -
KDOCT2: 3-deoxy-manno-octulosonate cytidylyltransferase | CTP + 3-Deoxy-D-manno-2-octulosonate → CMP-3-deoxy-D-manno-octulosonate + Diphosphate | cytosol | 2.7.7.38 | SMU72_RS04150 or WP_002269647.1 | -
TDPDRRr: dTDP-4-dehydrorhamnose reductase, reversible | dTDP-4-dehydro-6-deoxy-L-mannose(2-) + proton + Nicotinamide adenine dinucleotide phosphate - reduced ⇌ dTDP-L-rhamnose + Nicotinamide adenine dinucleotide phosphate | cytosol | 1.1.1.133 | SMU72_RS06600 or SMU72_RS06600 | -

Genes: SMU72_RS06190, WP_002266725.1, SMU72_RS03515, SMU72_RS04150, WP_002269647.1, SMU72_RS06600